Phenylalanine, tyrosine and tryptophan biosynthesis in an organism or community that the file does not name
Subsystem of workspaceWorkingMsiModel25Aug (franciscozorrilla/Chalmers-iGEM2018), a genome-scale metabolic model of an organism or community that the file does not name. It holds 27 reactions and 19 genes.

reaction | equation | compartment | EC | gene rule | PMID
2-deoxy-D-arabino-heptulosonate 7-phosphate synthetase | D-erythrose 4-phosphate + H2O + phosphoenolpyruvate => 7-phospho-2-dehydro-3-deoxy-D-arabino-heptonic acid + phosphate | system | 2.5.1.54 | KQC44935.1 or KQC45645.1 | -
3-dehydroquinate synthase | 7-phospho-2-dehydro-3-deoxy-D-arabino-heptonic acid => 3-dehydroquinate + phosphate | system | 1.1.1.25, 2.5.1.19, 2.7.1.71, 4.2.1.10, 4.2.3.4 | KQC44845.1 | -
3-dehydroquinate dehydratase | 3-dehydroquinate => 3-dehydroshikimate + H2O | system | 1.1.1.25, 2.5.1.19, 2.7.1.71, 4.2.1.10, 4.2.3.4 | KQC44845.1 | -
shikimate dehydrogenase | 3-dehydroshikimate + H+ + NADPH => NADP(+) + shikimate | system | 1.1.1.25, 2.5.1.19, 2.7.1.71, 4.2.1.10, 4.2.3.4 | KQC44845.1 | -
prephenate dehydrogenase (NADP) | NADP(+) + prephenate => 3-(4-hydroxyphenyl)pyruvate + CO2 + NADPH | system | 1.3.1.13 | KQC45572.1 | -
tyrosine transaminase | 3-(4-hydroxyphenyl)pyruvate + L-glutamate <=> 2-oxoglutarate + L-tyrosine | system | 2.6.1.39, 2.6.1.57 | KQC44052.1 | -
2-aminoadipate transaminase | 2-oxoadipic acid + L-glutamate <=> 2-oxoglutarate + L-2-aminoadipate | system | 2.6.1.39, 2.6.1.57, 2.6.1.7 | KQC43024.1 or KQC44052.1 or KQC44463.1 | -
aspartate transaminase | 2-oxoglutarate + L-aspartate <=> L-glutamate + oxaloacetate | system | 2.6.1.1 | KQC42154.1 or KQC42727.1 | -
aspartate transaminase | L-glutamate + oxaloacetate => 2-oxoglutarate + L-aspartate | system | 2.6.1.1 | KQC42154.1 or KQC42727.1 | -
L-erythro-4-hydroxyglutamate:2-oxoglutarate aminotransferase | 2-oxoglutarate + erythro-4-hydroxy-L-glutamic acid => 4-hydroxy-2-oxoglutarate + L-glutamate | system | 2.6.1.1 | KQC42154.1 or KQC42727.1 | -
histidinol-phosphate transaminase | 3-(imidazol-4-yl)-2-oxopropyl dihydrogen phosphate + L-glutamate => 2-oxoglutarate + L-histidinol phosphate | system | 2.6.1.9 | KQC43312.1 | -
phenylalanine transaminase | 2-oxoglutarate + L-phenylalanine <=> keto-phenylpyruvate + L-glutamate | system | 2.6.1.39, 2.6.1.57 | KQC44052.1 | -
phenylalanine transaminase | L-phenylalanine + pyruvate <=> keto-phenylpyruvate + L-alanine | system | 2.6.1.57, 2.6.1.7 | KQC43439.1 | -
tryptophan transaminase | keto-phenylpyruvate + L-tryptophan => indole-3-pyruvate + L-phenylalanine | system | 2.6.1.57, 2.6.1.7 | KQC43439.1 | -
tyrosine transaminase | 3-(4-hydroxyphenyl)pyruvate + L-alanine <=> L-tyrosine + pyruvate | system | 2.6.1.57, 2.6.1.7 | KQC43439.1 | -
tyrosine transaminase | 3-(4-hydroxyphenyl)pyruvate + L-glutamate => 2-oxoglutarate + L-tyrosine | system | 2.6.1.1 | KQC42154.1 or KQC42727.1 | -
tryptophan transaminase | 2-oxoglutarate + L-tryptophan => indole-3-pyruvate + L-glutamate | system | 2.6.1.39, 2.6.1.57 | KQC44052.1 | -
shikimate kinase | ATP + shikimate => 3-phosphoshikimic acid + ADP + H+ | system | 1.1.1.25, 2.5.1.19, 2.7.1.71, 4.2.1.10, 4.2.3.4 | KQC44845.1 | -
3-phosphoshikimate 1-carboxyvinyltransferase | 3-phosphoshikimic acid + phosphoenolpyruvate => 5-O-(1-carboxyvinyl)-3-phosphoshikimic acid + phosphate | system | 1.1.1.25, 2.5.1.19, 2.7.1.71, 4.2.1.10, 4.2.3.4 | KQC44845.1 | -
chorismate synthase | 5-O-(1-carboxyvinyl)-3-phosphoshikimic acid => chorismate + phosphate | system | 4.2.3.5 | KQC44007.1 | -
anthranilate synthase | chorismate + L-glutamine => anthranilate + H+ + L-glutamate + pyruvate | system | 4.1.3.27 | KQC44405.1 and KQC42815.1 | -
anthranilate phosphoribosyltransferase | anthranilate + PRPP => diphosphate + N-(5-phospho-beta-D-ribosyl)anthranilate | system | 2.4.2.18 | KQC44644.1 | -
phosphoribosylanthranilate isomerase | N-(5-phospho-beta-D-ribosyl)anthranilate => 1-(2-carboxyphenylamino)-1-deoxy-D-ribulose 5-phosphate | system | 5.3.1.24 | KQC44959.1 | -
indole-3-glycerol-phosphate synthase | 1-(2-carboxyphenylamino)-1-deoxy-D-ribulose 5-phosphate + H+ => 1-C-(indol-3-yl)glycerol 3-phosphate + CO2 + H2O | system | 4.1.1.48, 4.1.3.27 | KQC42815.1 | -
tryptophan synthase (indoleglycerol phosphate) | 1-C-(indol-3-yl)glycerol 3-phosphate + L-serine => glyceraldehyde 3-phosphate + H2O + L-tryptophan | system | 4.2.1.20 | KQC43903.1 | -
chorismate mutase | chorismate => prephenate | system | 5.4.99.5 | KQC40670.1 | -
prephenate dehydratase | H+ + prephenate => CO2 + H2O + keto-phenylpyruvate | system | 4.2.1.51 | KQC41628.1 | -